# Fluorobenzoate degradation - Xanthomonas citri pv. citri MN11
KEGG pathway xcr00364
Organism: Xanthomonas citri pv. citri MN11 (Prokaryotes > Bacteria > other Gammaproteobacteria > Xanthomonas)
The steps and any description are KEGG's general ones. This genome's genes are matched to them by orthology.
Class: Metabolism > Xenobiotics biodegradation and metabolism

Reactions:
5-Fluoromuconolactone => 2-Maleylacetate. 5-Fluoromuconolactone + H2O <=> 2-Maleylacetate + Hydrofluoric acid (R08120, EC 3.1.1.45). Catalysed by carboxymethylenebutenolidase: J163_02901.
4-Fluoromuconolactone => 2-Maleylacetate. 4-Fluoromuconolactone + H2O <=> 2-Maleylacetate + Hydrofluoric acid (R08121, EC 3.1.1.45). Catalysed by carboxymethylenebutenolidase: J163_02901.
